Riboflavin metabolism in an organism or community that the file does not name
Subsystem of Model Exported from COBRA Toolbox (emilpaulitz/PCM), a genome-scale metabolic model of an organism or community that the file does not name. It holds 16 reactions and 5 genes.

reaction | equation | compartment | EC | gene rule | PMID
riboflavin synthase; 2.5.1.9 | 2 6,7-Dimethyl-8-(D-ribityl)lumazine → Riboflavin + 5-Amino-6-(1-D-ribitylamino)uracil | chloroplast | 2.5.1.9 | ATAre_6_2G20460 | -
riboflavin kinase; 2.7.1.26 | Adenosine 5-triphosphate + H+, proton + Riboflavin → Adenosine 5-diphosphate + FMN; Riboflavin-5-phosphate | chloroplast | 2.7.1.26 | - | -
FAD synthase; 2.7.7.2 | Adenosine 5-triphosphate + FMN; Riboflavin-5-phosphate + H+, proton → Diphosphate, Pyrophosphate + FAD; Flavin adenine dinucleotide | chloroplast | 2.7.7.2 | - | -
FAD nucleotidohydrolase; 3.6.1.18 | H2O, water + FAD; Flavin adenine dinucleotide → Adenosine 5-monophosphate + FMN; Riboflavin-5-phosphate + 2 H+, proton | chloroplast | 3.6.1.18 | ATAre_6_2G40800 | -
FMNH2:NADP+ oxidoreductase (reversible) | NADPH + FMN; Riboflavin-5-phosphate + H+, proton → NADP+ + Reduced FMN | chloroplast | - | - | -
FMNH2:NADP+ oxidoreductase | NADP+ + Reduced FMN → NADPH + FMN; Riboflavin-5-phosphate + H+, proton | chloroplast | - | - | -
GTP 7,8-8,9-dihydrolase (diphosphate-forming) (reversible) | 2 Orthophosphate + Formate + H+, proton + 2,5-Diamino-6-(5-phospho-D-ribosylamino)pyrimidin-4(3H)-one → 4 H2O, water + Guanosine triphosphate | chloroplast | 3.5.4.25 | ATAre_6_5G62260 | -
GTP 7,8-8,9-dihydrolase (diphosphate-forming) | 4 H2O, water + Guanosine triphosphate → 2 Orthophosphate + Formate + H+, proton + 2,5-Diamino-6-(5-phospho-D-ribosylamino)pyrimidin-4(3H)-one | chloroplast | 3.5.4.25 | ATAre_6_5G62260 | -
aminodioxyphosphoribosylaminopyrimidine reductase; 1.1.1.193 | NADPH + H+, proton + 5-Amino-6-(5'-phosphoribosylamino)uracil → NADP+ + 5-Amino-6-(5'-phospho-D-ribitylamino)uracil | chloroplast | 1.1.1.193 | ATAre_6_4G27950 | -
5-amino-6-(5-phospho-D-ribitylamino)uracil phosphohydrolase | H2O, water + 5-Amino-6-(5'-phospho-D-ribitylamino)uracil → Orthophosphate + 2 H+, proton + 5-Amino-6-(1-D-ribitylamino)uracil | chloroplast | 3.1.3.104 | ATAre_6_4G18720 | -
diaminohydroxyphosphoribosylaminopyrimidine deaminase; 3.5.4.26 | H2O, water + H+, proton + 2,5-Diamino-6-(5-phospho-D-ribosylamino)pyrimidin-4(3H)-one → 5-Amino-6-(5'-phosphoribosylamino)uracil + Ammonia | chloroplast | 3.5.4.26 | ATAre_6_4G27950 | -
lumazine synthase; 2.5.1.78 (reversible) | 2 H2O, water + Orthophosphate + 2 H+, proton + 6,7-Dimethyl-8-(D-ribityl)lumazine → 5-Amino-6-(1-D-ribitylamino)uracil + L-3,4-Dihydroxybutan-2-one 4-phosphate | chloroplast | 2.5.1.78 | - | -
lumazine synthase; 2.5.1.78 | 5-Amino-6-(1-D-ribitylamino)uracil + L-3,4-Dihydroxybutan-2-one 4-phosphate → 2 H2O, water + Orthophosphate + 2 H+, proton + 6,7-Dimethyl-8-(D-ribityl)lumazine | chloroplast | 2.5.1.78 | - | -
5-amino-6-(5-phospho-D-ribitylamino)uracil phosphohydrolase (reversible) | Orthophosphate + 2 H+, proton + 5-Amino-6-(1-D-ribitylamino)uracil → H2O, water + 5-Amino-6-(5'-phospho-D-ribitylamino)uracil | chloroplast | 3.1.3.104 | ATAre_6_4G18720 | -
D-ribulose 5-phosphate formate-lyase (L-3,4-dihydroxybutan-2-one 4-phosphate-forming) | H+, proton + Ribulose 5-phosphate → Formate + L-3,4-Dihydroxybutan-2-one 4-phosphate | chloroplast | 4.1.99.12 | ATAre_6_5G62260 | -
riboflavin transporter | Riboflavin [chloroplast] → Riboflavin [cytosol] | several | - | - | -